PRPP Biosynthesis (SMP0440378)

Organism: Haemophilus influenzae R2846
Category: Metabolite Pathway / Metabolic
Propagated by homology from SMP0000926

Summary
The biosynthesis of phosphoribosyl pyrophosphate begins as a product of the pentose phosphate and D-ribose 5-phosphate interaction. When catalyzed with a phosphopentomutase, the product is a ribose 1-phosphate. Ribose 1-phosphate can interact spontaneously with ATP resulting in a release of hydrogen ion, ADP and a ribose 1,5-biphosphate. Ribose 1,5-biphosphate is then phosphorylated through a ribose 1,5-bisphosphokinase resulting in the release of ADP and phosphoribosyl pyrophosphate. Phosphoribosyl pyrophosphate will then participate in the purine nucleotides de novo biosynthesis pathway. Alternatively pentose phosphate and D-ribose 5-phosphate's interaction can be phosphorylated through an ATP driven ribose-phosphate diphosphokinase resulting in a release of a hydrogen ion, an AMP and a phosphoribosyl pyrophosphate which will again participate in the purine nucleotides de novo biosynthesis pathway.